L-leucine degradation V (oxidative Stickland reaction) in an organism or community that the file does not name
Subsystem of C_symbiosum (DriesClose/Validation-PaRMMoSaHN), a genome-scale metabolic model of an organism or community that the file does not name. It holds 4 reactions and 1 gene.

1. L-Leucine:2-oxoglutarate aminotransferase (rxn00806_c0), EC 2.6.1.42
   2-Oxoglutarate + L-Leucine <=> L-Glutamate + 4MOP  (cytosol)
   Genes: NOEMGP_12645
   KEGG R01090; MetaNetX MNXR96229

2. L-Valine:2-oxoglutarate aminotransferase (rxn00903_c0), EC 2.6.1.42
   2-Oxoglutarate + L-Valine <=> L-Glutamate + 3-Methyl-2-oxobutanoate  (cytosol)
   Genes: NOEMGP_12645
   KEGG R01214; MetaNetX MNXR96230

3. L-Isoleucine:2-oxoglutarate aminotransferase (rxn01575_c0), EC 2.6.1.42
   2-Oxoglutarate + L-Isoleucine <=> L-Glutamate + 3MOP  (cytosol)
   Genes: NOEMGP_12645
   KEGG R02199; MetaNetX MNXR96228

4. 2-oxobutanoate:ferredoxin 2-oxidoreductase (CoA-propionylating) (rxn05940_c0), EC 1.2.7.1, 1.2.7.2
   CoA + 2-Oxobutyrate + 2 Oxidizedferredoxin => H+ + CO2 + Propionyl-CoA + 2 Reducedferredoxin  (cytosol)